Pantothenate and CoA biosynthesis in Enterobacteriaceae bacterium (strain FGI 57)
Subsystem of Path2Models BMID000000142321, a genome-scale metabolic model of Enterobacteriaceae bacterium (strain FGI 57). It holds 20 reactions and 23 genes.
The model assigns no subsystems; reactions are grouped by the KEGG pathway of their KEGG reaction, so a group may be only a fragment of its pathway. Arrows are two-way because the pipeline did not curate directions.

reaction | equation | compartment | EC | gene rule | PMID
pyruvate:pyruvate acetaldehydetransferase (decarboxylating) | H(+) + 2 pyruvate ⇌ CO(2) + 2-acetyllactate | intracellular | 2.2.1.6, 4.1.3.18 | D782_0026 or D782_0027 or D782_0777 or D782_3791 or D782_3792 or D782_4382 or D782_4383 | -
2,3-Dihydroxy-3-methylbutanoate:NADP+ oxidoreductase (isomerizing) | H(+) + 2-acetyllactate + NADPH ⇌ NADP(+) + 2,3-dihydroxy-3-methylbutanoate | intracellular | 1.1.1.86 | D782_4377 | -
2,3-Dihydroxy-3-methylbutanoate hydro-lyase | 2,3-dihydroxy-3-methylbutanoate ⇌ H2O + 3-methyl-2-oxobutanoate | intracellular | 4.2.1.9 | D782_4380 | -
L-Valine:2-oxoglutarate aminotransferase | 3-methyl-2-oxobutanoate + L-glutamate ⇌ L-valine zwitterion + 2-oxoglutarate | intracellular | 2.6.1.42, 2.6.1.6 | D782_4381 or D782_0153 or D782_1381 | -
5,10-Methylenetetrahydrofolate:3-methyl-2-oxobutanoate hydroxymethyltransferase | (6R)-5,10-methylenetetrahydrofolate + H2O + 3-methyl-2-oxobutanoate ⇌ (6S)-5,6,7,8-tetrahydrofolate + 2-dehydropantoate | intracellular | 2.1.2.11 | D782_3730 | -
(R)-Pantoate:NADP+ 2-oxidoreductase | H(+) + NADPH + 2-dehydropantoate ⇌ NADP(+) + (R)-pantoate | intracellular | 1.1.1.169 | D782_3425 | -
(R)-Pantoate:beta-alanine ligase (AMP-forming) | H(+) + diphosphate(3-) + AMP + (R)-pantothenate ⇌ beta-alanine zwitterion + ATP + (R)-pantoate | intracellular | 6.3.2.1 | D782_3731 | -
L-aspartate 1-carboxy-lyase (beta-alanine-forming) | H(+) + L-aspartate(1-) ⇌ CO(2) + beta-alanine zwitterion | intracellular | 4.1.1.11, 4.1.1.15 | D782_3733 | -
Pantothenate amidohydrolase | H2O + (R)-pantothenate ⇌ beta-alanine zwitterion + (R)-pantoate | intracellular | 3.5.1.22 | D782_3731 | -
N-[(R)-4'-Phosphopantothenoyl]-L-cysteine carboxy-lyase | H(+) + N-[(R)-4-phosphonatopantothenoyl]-L-cysteinate ⇌ CO(2) + D-pantetheine 4'-phosphate | intracellular | 4.1.1.36 | D782_0087 | -
[Acyl-carrier-protein] 4'-pantetheine-phosphohydrolase | H2O + holo-[acyl-carrier protein] ⇌ apo-[acyl-carrier protein] + D-pantetheine 4'-phosphate | intracellular | 3.1.4.14 | D782_3452 | -
CoA:apo-[acyl-carrier-protein] pantetheinephosphotransferase | CoA + apo-[acyl-carrier protein] ⇌ adenosine 3',5'-bisphosphate + holo-[acyl-carrier protein] | intracellular | 2.7.8.-, 2.7.8.7 | D782_1111 or D782_0838 | -
ATP:pantothenate 4'-phosphotransferase | H(+) + D-pantetheine 4'-phosphate + ADP ⇌ pantetheine + ATP | intracellular | 2.7.1.33, 2.7.1.34 | D782_4299 | -
ATP:pantetheine-4'-phosphate adenylyltransferase | H(+) + ATP + D-pantetheine 4'-phosphate ⇌ diphosphate(3-) + 3'-dephospho-CoA(2-) | intracellular | 2.7.7.3 | D782_0092 | -
ATP:dephospho-CoA 3'-phosphotransferase | H(+) + CoA + ADP ⇌ ATP + 3'-dephospho-CoA(2-) | intracellular | 2.7.1.24 | D782_3768 | -
Dephospho-CoA nucleotidohydrolase | H2O + 3'-dephospho-CoA(2-) ⇌ 2 H(+) + AMP + D-pantetheine 4'-phosphate | intracellular | 3.6.1.9 | D782_0092 | -
(R)-4'-Phosphopantothenate:L-cysteine ligase | H(+) + diphosphate(3-) + AMP + N-[(R)-4-phosphonatopantothenoyl]-L-cysteinate ⇌ ATP + (R)-4'-phosphopantothenate + L-cysteine zwitterion | intracellular | 6.3.2.5 | D782_0087 | -
(R)-4'-Phosphopantothenate:L-cysteine ligase | (R)-4'-phosphopantothenate + L-cysteine zwitterion + CTP(3-) ⇌ H(+) + diphosphate(3-) + CMP + N-[(R)-4-phosphonatopantothenoyl]-L-cysteinate | intracellular | 6.3.2.5 | D782_0087 | -
ATP:pantothenate 4'-phosphotransferase | H(+) + N-[(R)-4-phosphonatopantothenoyl]-L-cysteinate + ADP ⇌ ATP + N-[(R)-pantothenoyl]-L-cysteinate | intracellular | 2.7.1.33 | D782_4299 | -
ATP:pantothenate 4'-phosphotransferase | H(+) + (R)-4'-phosphopantothenate + ADP ⇌ ATP + (R)-pantothenate | intracellular | 2.7.1.33 | D782_4299 | -